Biosynthesis of amino acids - Lactobacillus delbrueckii subsp. bulgaricus 2038
KEGG pathway ldl01230
Organism: Lactobacillus delbrueckii subsp. bulgaricus 2038 (Prokaryotes > Bacteria > Bacilli > Lactobacillus)
Genes are placed on KEGG's reference pathway by orthology. The organism may not use every step.
Class: Pathway map

This map presents a modular architecture of the biosynthesis pathways of twenty amino acids, which may be viewed as consisting of the core part and its extensions. The core part is the KEGG module for conversion of three-carbon compounds from glyceraldehyde-3P to pyruvate, together with the pathways around serine and glycine. This KEGG module is the most conserved one in the KEGG MODULE database and is found in almost all the completely sequenced genomes. The extensions are the pathways containing the reaction modules RM001, RM033, RM032, and RM002 for biosynthesis of branched-chain amino acids (left) and basic amino acids (bottom), and the pathways for biosynthesis of histidine and aromatic amino acids (top right). It is interesting to note that the so-called essential amino acids that cannot be synthesized in human and other organisms generally appear in these extensions. Furthermore, the bottom extension of basic amino acids appears to be most divergent containing multiple pathways for lysine biosynthesis and multiple gene sets for arginine biosynthesis.

Lysine biosynthesis, acetyl-DAP pathway, aspartate => lysine (module M00525, complete in this genome)
1) L-Aspartate => 4-Phospho-L-aspartate. ATP + L-Aspartate <=> ADP + 4-Phospho-L-aspartate (R00480, EC 2.7.2.4). Catalysed by aspartate kinase: LBU_0936, LBU_1158.
2) 4-Phospho-L-aspartate => L-Aspartate 4-semialdehyde. L-Aspartate 4-semialdehyde + Orthophosphate + NADP+ <=> 4-Phospho-L-aspartate + NADPH + H+ (R02291, EC 1.2.1.11). Catalysed by aspartate-semialdehyde dehydrogenase: LBU_1157.
3) L-Aspartate 4-semialdehyde => (2S,4S)-4-Hydroxy-2,3,4,5-tetrahydrodipicolinate. L-Aspartate 4-semialdehyde + Pyruvate <=> (2S,4S)-4-Hydroxy-2,3,4,5-tetrahydrodipicolinate + H2O (R10147, EC 4.3.3.7). Catalysed by 4-hydroxy-tetrahydrodipicolinate synthase: LBU_0933.
4) (2S,4S)-4-Hydroxy-2,3,4,5-tetrahydrodipicolinate => 2,3,4,5-Tetrahydrodipicolinate. 2,3,4,5-Tetrahydrodipicolinate + NAD+ + H2O <=> (2S,4S)-4-Hydroxy-2,3,4,5-tetrahydrodipicolinate + NADH + H+ (R04198, EC 1.17.1.8). Catalysed by 4-hydroxy-tetrahydrodipicolinate reductase: LBU_0932. Alternatively: 2,3,4,5-Tetrahydrodipicolinate + NADP+ + H2O <=> (2S,4S)-4-Hydroxy-2,3,4,5-tetrahydrodipicolinate + NADPH + H+ (R04199, EC 1.17.1.8). Catalysed by 4-hydroxy-tetrahydrodipicolinate reductase: LBU_0932.
5) 2,3,4,5-Tetrahydrodipicolinate => N-Acetyl-L-2-amino-6-oxopimelate. 2,3,4,5-Tetrahydrodipicolinate + Acetyl-CoA + H2O <=> N-Acetyl-L-2-amino-6-oxopimelate + CoA (R04364, EC 2.3.1.89). Catalysed by tetrahydrodipicolinate N-acetyltransferase: LBU_0935.
6) N-Acetyl-L-2-amino-6-oxopimelate => N6-Acetyl-LL-2,6-diaminoheptanedioate. N6-Acetyl-LL-2,6-diaminoheptanedioate + 2-Oxoglutarate <=> N-Acetyl-L-2-amino-6-oxopimelate + L-Glutamate (R04467, EC 2.6.1.-). Catalysed by aminotransferase: LBU_0363, LBU_0931, LBU_1079.
7) N6-Acetyl-LL-2,6-diaminoheptanedioate => LL-2,6-Diaminoheptanedioate. N6-Acetyl-LL-2,6-diaminoheptanedioate + H2O <=> Acetate + LL-2,6-Diaminoheptanedioate (R02733, EC 3.5.1.47). Catalysed by N-acetyldiaminopimelate deacetylase: LBU_0934.
8) LL-2,6-Diaminoheptanedioate <=> meso-2,6-Diaminoheptanedioate (R02735, EC 5.1.1.7). Catalysed by diaminopimelate epimerase: LBU_0937.
9) meso-2,6-Diaminoheptanedioate => L-Lysine. meso-2,6-Diaminoheptanedioate <=> L-Lysine + CO2 (R00451, EC 4.1.1.20). Catalysed by diaminopimelate decarboxylase: LBU_1080.

Methionine biosynthesis, aspartate => homoserine => methionine (module M00017, complete in this genome)
1) L-Aspartate => 4-Phospho-L-aspartate. Reaction R00480 (LBU_0936, LBU_1158), as in step 1 of module M00525.
2) 4-Phospho-L-aspartate => L-Aspartate 4-semialdehyde. Reaction R02291 (LBU_1157), as in step 2 of module M00525.
3) L-Aspartate 4-semialdehyde => L-Homoserine. L-Homoserine + NAD+ <=> L-Aspartate 4-semialdehyde + NADH + H+ (R01773, EC 1.1.1.3). Catalysed by homoserine dehydrogenase: LBU_1159. Alternatively: L-Homoserine + NADP+ <=> L-Aspartate 4-semialdehyde + NADPH + H+ (R01775, EC 1.1.1.3). Catalysed by homoserine dehydrogenase: LBU_1159.
4) L-Homoserine => O-Succinyl-L-homoserine. Succinyl-CoA + L-Homoserine <=> CoA + O-Succinyl-L-homoserine (R01777, EC 2.3.1.46). Catalysed by homoserine O-succinyltransferase/O-acetyltransferase: LBU_1006.
5) O-Succinyl-L-homoserine => L-Cystathionine. O-Succinyl-L-homoserine + L-Cysteine <=> L-Cystathionine + Succinate (R03260, EC 2.5.1.48). Catalysed by cystathionine gamma-synthase: LBU_1229.
6) From the product of step 3: L-Homoserine => O-Phospho-L-homoserine. ATP + L-Homoserine <=> ADP + O-Phospho-L-homoserine (R01771, EC 2.7.1.39). Catalysed by homoserine kinase: LBU_1495.
7) O-Phospho-L-homoserine => L-Cystathionine. Reaction R13363. No gene is listed for this step.
8) L-Cystathionine => L-Homocysteine. L-Cystathionine + H2O <=> L-Homocysteine + Ammonia + Pyruvate (R01286, EC 4.4.1.13). Catalysed by cysteine-S-conjugate beta-lyase: LBU_1137; cysteine-S-conjugate beta-lyase: LBU_1014.
9) L-Homocysteine => L-Methionine. 5-Methyltetrahydropteroyltri-L-glutamate + L-Homocysteine <=> Tetrahydropteroyltri-L-glutamate + L-Methionine (R04405, EC 2.1.1.14). Catalysed by 5-methyltetrahydropteroyltriglutamate--homocysteine methyltransferase: LBU_1132.

Glycolysis, core module involving three-carbon compounds (module M00002, complete in this genome)
1) Glycerone phosphate <=> D-Glyceraldehyde 3-phosphate. D-Glyceraldehyde 3-phosphate <=> Glycerone phosphate (R01015, EC 5.3.1.1). Catalysed by triosephosphate isomerase (TIM): LBU_0534.
2) D-Glyceraldehyde 3-phosphate <=> 3-Phospho-D-glyceroyl phosphate. D-Glyceraldehyde 3-phosphate + Orthophosphate + NAD+ <=> 3-Phospho-D-glyceroyl phosphate + NADH + H+ (R01061, EC 1.2.1.12). Catalysed by glyceraldehyde 3-phosphate dehydrogenase (phosphorylating): LBU_0532.
3) 3-Phospho-D-glyceroyl phosphate <=> 3-Phospho-D-glycerate. ATP + 3-Phospho-D-glycerate <=> ADP + 3-Phospho-D-glyceroyl phosphate (R01512, EC 2.7.2.3). Catalysed by phosphoglycerate kinase: LBU_0533.
4) 3-Phospho-D-glycerate <=> 2-Phospho-D-glycerate. 2-Phospho-D-glycerate <=> 3-Phospho-D-glycerate (R01518, EC 5.4.2.11). Catalysed by 2,3-bisphosphoglycerate-dependent phosphoglycerate mutase: LBU_0185, LBU_1477.
5) 2-Phospho-D-glycerate <=> Phosphoenolpyruvate. 2-Phospho-D-glycerate <=> Phosphoenolpyruvate + H2O (R00658, EC 4.2.1.11). Catalysed by enolase 1/2/3: LBU_1106.
6) Phosphoenolpyruvate => Pyruvate. ATP + Pyruvate <=> ADP + Phosphoenolpyruvate (R00200, EC 2.7.1.40). Catalysed by pyruvate kinase: LBU_0717.

Cysteine biosynthesis, serine => cysteine (module M00021, complete in this genome)
1) L-Serine => O-Acetyl-L-serine. L-Serine + Acetyl-CoA <=> O-Acetyl-L-serine + CoA (R00586, EC 2.3.1.30). Catalysed by serine O-acetyltransferase: LBU_1138, LBU_1139; serine O-acetyltransferase: LBU_0072, LBU_1252.
2) O-Acetyl-L-serine + Hydrogen sulfide => L-Cysteine. O-Acetyl-L-serine + Hydrogen sulfide <=> L-Cysteine + Acetate (R00897, EC 2.5.1.47). Catalysed by cysteine synthase: LBU_1136, LBU_1253.

Cysteine biosynthesis, methionine => cysteine (module M00609, partly present)
1) L-Methionine => S-Adenosyl-L-methionine. Orthophosphate + Diphosphate + S-Adenosyl-L-methionine <=> ATP + L-Methionine + H2O (R00177, EC 2.5.1.6). Catalysed by S-adenosylmethionine synthetase: LBU_1348.
2) S-Adenosyl-L-methionine => S-Adenosyl-L-homocysteine. Reaction R10404. No gene is listed for this step.
3) S-Adenosyl-L-homocysteine => S-Ribosyl-L-homocysteine. S-Adenosyl-L-homocysteine + H2O <=> S-Ribosyl-L-homocysteine + Adenine (R00194, EC 3.2.2.9). Catalysed by adenosylhomocysteine nucleosidase: LBU_0645.
4) S-Ribosyl-L-homocysteine => L-Homocysteine. S-Ribosyl-L-homocysteine <=> (S)-4,5-Dihydroxypentane-2,3-dione + L-Homocysteine (R01291, EC 4.4.1.21). Catalysed by S-ribosylhomocysteine lyase: LBU_0071, LBU_1133.
5) L-Homocysteine => L-Cystathionine. Reaction R10305. No gene is listed for this step.
6) L-Cystathionine => L-Cysteine. Reaction R01001. No gene is listed for this step.

Serine biosynthesis, glycerate-3P => serine (module M00020, partly present)
1) 3-Phospho-D-glycerate <=> 3-Phosphonooxypyruvate. 3-Phospho-D-glycerate + NAD+ <=> 3-Phosphonooxypyruvate + NADH + H+ (R01513, EC 1.1.1.95). Catalysed by D-3-phosphoglycerate dehydrogenase / 2-oxoglutarate reductase: LBU_0880.
2) 3-Phosphonooxypyruvate <=> O-Phospho-L-serine. O-Phospho-L-serine + 2-Oxoglutarate <=> 3-Phosphonooxypyruvate + L-Glutamate (R04173, EC 2.6.1.52). Catalysed by phosphoserine aminotransferase: LBU_0882.
3) O-Phospho-L-serine => L-Serine. Reaction R00582. No gene is listed for this step.

Formaldehyde assimilation, ribulose monophosphate pathway (module M00345, partly present)
1) D-Ribulose 5-phosphate + Formaldehyde <=> D-arabino-Hex-3-ulose 6-phosphate. Reaction R05338. No gene is listed for this step.
2) D-arabino-Hex-3-ulose 6-phosphate <=> D-Fructose 6-phosphate. Reaction R05339. No gene is listed for this step.
3) D-Fructose 6-phosphate <=> D-Fructose 1,6-bisphosphate. ATP + D-Fructose 6-phosphate <=> ADP + D-Fructose 1,6-bisphosphate (R00756, EC 2.7.1.11). Catalysed by 6-phosphofructokinase 1: LBU_0716; ATP-dependent phosphofructokinase / diphosphate-dependent phosphofructokinase: LBU_1502.
4) D-Fructose 1,6-bisphosphate <=> D-Glyceraldehyde 3-phosphate. D-Fructose 1,6-bisphosphate <=> Glycerone phosphate + D-Glyceraldehyde 3-phosphate (R01068, EC 4.1.2.13). Catalysed by fructose-bisphosphate aldolase, class II: LBU_1325.

Further reactions
* 3-Methyl-2-oxobutanoic acid <=> L-Valine. L-Valine + 2-Oxoglutarate <=> 3-Methyl-2-oxobutanoic acid + L-Glutamate (R01214, EC 2.6.1.42). Catalysed by branched-chain amino acid aminotransferase: LBU_1116.
* (S)-3-Methyl-2-oxopentanoic acid <=> L-Isoleucine. L-Isoleucine + 2-Oxoglutarate <=> (S)-3-Methyl-2-oxopentanoic acid + L-Glutamate (R02199, EC 2.6.1.42). Catalysed by branched-chain amino acid aminotransferase: LBU_1116.
* N-(L-Arginino)succinate => L-Arginine + Fumarate. N-(L-Arginino)succinate <=> Fumarate + L-Arginine (R01086, EC 4.3.2.1). Catalysed by argininosuccinate lyase: LBU_0740.
* Shikimate => Shikimate 3-phosphate. ATP + Shikimate <=> ADP + Shikimate 3-phosphate (R02412, EC 2.7.1.71). Catalysed by shikimate kinase: LBU_1318.
* D-Xylulose 5-phosphate <=> D-Ribulose 5-phosphate. D-Ribulose 5-phosphate <=> D-Xylulose 5-phosphate (R01529, EC 5.1.3.1). Catalysed by ribulose-phosphate 3-epimerase: LBU_0440.
* D-Ribulose 5-phosphate <=> D-Ribose 5-phosphate. D-Ribose 5-phosphate <=> D-Ribulose 5-phosphate (R01056, EC 5.3.1.6). Catalysed by ribose 5-phosphate isomerase A: LBU_0441.
* O-Phospho-L-homoserine => L-Threonine. O-Phospho-L-homoserine + H2O <=> L-Threonine + Orthophosphate (R01466, EC 4.2.3.1). Catalysed by threonine synthase: LBU_1496.
* L-Glutamate => L-Glutamyl 5-phosphate. ATP + L-Glutamate <=> ADP + L-Glutamyl 5-phosphate (R00239, EC 2.7.2.11). Catalysed by glutamate 5-kinase: LBU_0712.
* Chorismate <=> Prephenate (R01715, EC 5.4.99.5). Catalysed by chorismate mutase: LBU_1160.
* D-Ribose 5-phosphate => 5-Phospho-alpha-D-ribose 1-diphosphate. ATP + D-Ribose 5-phosphate <=> AMP + 5-Phospho-alpha-D-ribose 1-diphosphate (R01049, EC 2.7.6.1). Catalysed by ribose-phosphate pyrophosphokinase: LBU_0136, LBU_0280.
* L-Aspartate => L-Asparagine. ATP + L-Aspartate + Ammonia <=> AMP + Diphosphate + L-Asparagine (R00483, EC 6.3.1.1). Catalysed by aspartate--ammonia ligase: LBU_1019.
* L-Aspartate => L-Asparagine. ATP + L-Aspartate + L-Glutamine + H2O <=> AMP + Diphosphate + L-Asparagine + L-Glutamate (R00578, EC 6.3.5.4). Catalysed by asparagine synthase (glutamine-hydrolysing): LBU_0163, LBU_0807.
* L-Glutamate => L-Glutamine. ATP + L-Glutamate + Ammonia <=> ADP + Orthophosphate + L-Glutamine (R00253, EC 6.3.1.2). Catalysed by glutamine synthetase: LBU_1261.
* O-Phospho-L-serine => L-Cysteine. O-Phospho-L-serine + Hydrogen sulfide <=> L-Cysteine + Orthophosphate (R07274, EC 2.5.1.47). Catalysed by cysteine synthase: LBU_1136, LBU_1253.
* L-Leucine <=> 4-Methyl-2-oxopentanoate. L-Leucine + 2-Oxoglutarate <=> 4-Methyl-2-oxopentanoate + L-Glutamate (R01090, EC 2.6.1.42). Catalysed by branched-chain amino acid aminotransferase: LBU_1116.

Modules complete in this genome
* Cysteine biosynthesis, serine => cysteine (M00021)
* Glycolysis, core module involving three-carbon compounds (M00002)
* PRPP biosynthesis, ribose-5P => PRPP (M00005)
* Lysine biosynthesis, acetyl-DAP pathway, aspartate => lysine (M00525)
* Methionine biosynthesis, aspartate => homoserine => methionine (M00017)
* Threonine biosynthesis, aspartate => homoserine => threonine (M00018)
